A KEGG organism pathway
Organism: Alkalihalobacillus sp. AL-G (Prokaryotes > Bacteria > Bacilli > Alkalihalobacillus)
The steps and any description are KEGG's general ones. This genome's genes are matched to them by orthology.
Only part of this genome's gene assignments is listed here.

## Reaction sequence 1
1. GTP => 2,5-Diamino-6-(5-phospho-D-ribosylamino)pyrimidin-4(3H)-one. GTP + 4 H2O <=> Formate + 2,5-Diamino-6-(5-phospho-D-ribosylamino)pyrimidin-4(3H)-one + 2 Orthophosphate (R00425, EC 3.5.4.25). Catalysed by GTP cyclohydrolase II: MOJ78_07295; 3,4-dihydroxy 2-butanone 4-phosphate synthase / GTP cyclohydrolase II: MOJ78_12635.
2. 2,5-Diamino-6-(5-phospho-D-ribosylamino)pyrimidin-4(3H)-one => 5-Amino-6-(5'-phosphoribosylamino)uracil. 2,5-Diamino-6-(5-phospho-D-ribosylamino)pyrimidin-4(3H)-one + H2O <=> 5-Amino-6-(5'-phosphoribosylamino)uracil + Ammonia (R03459, EC 3.5.4.26). Catalysed by diaminohydroxyphosphoribosylaminopyrimidine deaminase / 5-amino-6-(5-phosphoribosylamino)uracil reductase: ribD (MOJ78_12645).
3. 5-Amino-6-(5'-phosphoribosylamino)uracil => 5-Amino-6-(5'-phospho-D-ribitylamino)uracil. 5-Amino-6-(5'-phospho-D-ribitylamino)uracil + NADP+ <=> 5-Amino-6-(5'-phosphoribosylamino)uracil + NADPH + H+ (R03458, EC 1.1.1.193). Catalysed by diaminohydroxyphosphoribosylaminopyrimidine deaminase / 5-amino-6-(5-phosphoribosylamino)uracil reductase: ribD.
4. 5-Amino-6-(5'-phospho-D-ribitylamino)uracil => 5-Amino-6-(1-D-ribitylamino)uracil. 5-Amino-6-(5'-phospho-D-ribitylamino)uracil + H2O <=> 5-Amino-6-(1-D-ribitylamino)uracil + Orthophosphate (R07280, EC 3.1.3.104). Catalysed by 5-amino-6-(5-phospho-D-ribitylamino)uracil phosphatase: MOJ78_08370.
5. New starting compound: D-Ribulose 5-phosphate => L-3,4-Dihydroxybutan-2-one 4-phosphate. D-Ribulose 5-phosphate <=> L-3,4-Dihydroxybutan-2-one 4-phosphate + Formate (R07281, EC 4.1.99.12). Catalysed by 3,4-dihydroxy 2-butanone 4-phosphate synthase / GTP cyclohydrolase II: MOJ78_12635.
6. 5-Amino-6-(1-D-ribitylamino)uracil + L-3,4-Dihydroxybutan-2-one 4-phosphate => 6,7-Dimethyl-8-(D-ribityl)lumazine. 5-Amino-6-(1-D-ribitylamino)uracil + L-3,4-Dihydroxybutan-2-one 4-phosphate <=> 6,7-Dimethyl-8-(D-ribityl)lumazine + 2 H2O + Orthophosphate (R04457, EC 2.5.1.78). Catalysed by 6,7-dimethyl-8-ribityllumazine synthase: ribE (MOJ78_12630).
7. 6,7-Dimethyl-8-(D-ribityl)lumazine => Riboflavin. 2 6,7-Dimethyl-8-(D-ribityl)lumazine <=> Riboflavin + 5-Amino-6-(1-D-ribitylamino)uracil (R00066, EC 2.5.1.9). Catalysed by riboflavin synthase: ribE (MOJ78_12640).
8. Riboflavin => FMN. ATP + Riboflavin <=> ADP + FMN (R00549, EC 2.7.1.26). Catalysed by riboflavin kinase / FMN adenylyltransferase: ribF (MOJ78_10060).
9. FMN => FAD. ATP + FMN <=> Diphosphate + FAD (R00161, EC 2.7.7.2). Catalysed by riboflavin kinase / FMN adenylyltransferase: ribF.

## Reaction sequence 2
1. GTP => (8S)-3',8-Cyclo-7,8-dihydroguanosine 5'-triphosphate. GTP + S-Adenosyl-L-methionine + Reduced acceptor <=> (8S)-3',8-Cyclo-7,8-dihydroguanosine 5'-triphosphate + 5'-Deoxyadenosine + L-Methionine + Acceptor (R09394, EC 4.1.99.22). Catalysed by GTP 3',8-cyclase: moaA (MOJ78_16085).
2. (8S)-3',8-Cyclo-7,8-dihydroguanosine 5'-triphosphate => Precursor Z. (8S)-3',8-Cyclo-7,8-dihydroguanosine 5'-triphosphate + H2O <=> Precursor Z + Diphosphate (R11372, EC 4.6.1.17). Catalysed by cyclic pyranopterin monophosphate synthase: moaC (MOJ78_01865).
3. Precursor Z => Molybdopterin. Precursor Z + 2 Thiocarboxy-[sulfur-carrier protein] <=> Molybdopterin + 2 Sulfur-carrier protein (R09395, EC 2.8.1.12). Catalysed by molybdopterin synthase catalytic subunit: MOJ78_08420.
4. Molybdopterin => Adenylated molybdopterin. ATP + Molybdopterin <=> Diphosphate + Adenylated molybdopterin (R09726, EC 2.7.7.75). Catalysed by molybdopterin adenylyltransferase: MOJ78_15285.
5. Adenylated molybdopterin => Molybdoenzyme molybdenum cofactor. Adenylated molybdopterin + Molybdate <=> Molybdoenzyme molybdenum cofactor + AMP + H2O (R09735, EC 2.10.1.1). Catalysed by molybdopterin molybdotransferase: MOJ78_08410.

## Reaction sequence 3 (genes listed for only part of it)
1. L-Valine <=> 3-Methyl-2-oxobutanoic acid. L-Valine + 2-Oxoglutarate <=> 3-Methyl-2-oxobutanoic acid + L-Glutamate (R01214, EC 2.6.1.42). Catalysed by branched-chain amino acid aminotransferase: ilvE (MOJ78_01785).
2. 3-Methyl-2-oxobutanoic acid => 2-Dehydropantoate. 5,10-Methylenetetrahydrofolate + 3-Methyl-2-oxobutanoic acid + H2O <=> Tetrahydrofolate + 2-Dehydropantoate (R01226, EC 2.1.2.11). Catalysed by 3-methyl-2-oxobutanoate hydroxymethyltransferase: panB (MOJ78_12195).
3. 2-Dehydropantoate => (R)-Pantoate. Reaction R02472.
4. New starting compound: L-Aspartate => beta-Alanine. L-Aspartate <=> beta-Alanine + CO2 (R00489, EC 4.1.1.11). Catalysed by aspartate 1-decarboxylase: panD (MOJ78_12185).
5. (R)-Pantoate + beta-Alanine => Pantothenate. ATP + (R)-Pantoate + beta-Alanine <=> AMP + Diphosphate + Pantothenate (R02473, EC 6.3.2.1). Catalysed by pantoate--beta-alanine ligase: panC (MOJ78_12190).

## Reaction sequence 4 (genes listed for only part of it)
1. Pantothenate => D-4'-Phosphopantothenate. Reaction R03018.
2. D-4'-Phosphopantothenate => (R)-4'-Phosphopantothenoyl-L-cysteine. CTP + D-4'-Phosphopantothenate + L-Cysteine <=> CMP + Diphosphate + (R)-4'-Phosphopantothenoyl-L-cysteine (R04231, EC 6.3.2.5). Catalysed by phosphopantothenoylcysteine decarboxylase / phosphopantothenate---cysteine ligase: coaBC (MOJ78_09550).
3. (R)-4'-Phosphopantothenoyl-L-cysteine => Pantetheine 4'-phosphate. (R)-4'-Phosphopantothenoyl-L-cysteine <=> Pantetheine 4'-phosphate + CO2 (R03269, EC 4.1.1.36). Catalysed by phosphopantothenoylcysteine decarboxylase / phosphopantothenate---cysteine ligase: coaBC.
4. Pantetheine 4'-phosphate => Dephospho-CoA. ATP + Pantetheine 4'-phosphate <=> Diphosphate + Dephospho-CoA (R03035, EC 2.7.7.3). Catalysed by pantetheine-phosphate adenylyltransferase: coaD (MOJ78_09235).
5. Dephospho-CoA => CoA. ATP + Dephospho-CoA <=> ADP + CoA (R00130, EC 2.7.1.24). Catalysed by dephospho-CoA kinase: coaE (MOJ78_15125).

## Reaction sequence 5 (genes listed for only part of it)
1. IMP => N6-(1,2-Dicarboxyethyl)-AMP. Reaction R01135.
2. N6-(1,2-Dicarboxyethyl)-AMP => AMP. N6-(1,2-Dicarboxyethyl)-AMP <=> Fumarate + AMP (R01083, EC 4.3.2.2). Catalysed by adenylosuccinate lyase: purB (MOJ78_02090).
3. AMP => ADP. ATP + AMP <=> 2 ADP (R00127, EC 2.7.4.3). Catalysed by adenylate kinase: MOJ78_00955.
4. ADP => ATP. ATP + NDP <=> ADP + Nucleoside triphosphate (R00331, EC 2.7.4.6). Catalysed by nucleoside-diphosphate kinase: ndk (MOJ78_12340).

## Reaction sequence 6
1. Octanoyl-[acp] => [Glycine cleavage system H]-N6-octanoyl-L-lysine. Octanoyl-[acp] + Glycine cleavage system H <=> [Glycine cleavage system H]-N6-octanoyl-L-lysine + Acyl-carrier protein (R12428, EC 2.3.1.181). Catalysed by lipoyl(octanoyl) transferase: MOJ78_13330.
2. [Glycine cleavage system H]-N6-octanoyl-L-lysine => Dihydrolipoylprotein. [Glycine cleavage system H]-N6-octanoyl-L-lysine + [Fe-S] cluster scaffold protein carrying a [4Fe-4S]2+ cluster + 2 S-Adenosyl-L-methionine + 2 Reduced [2Fe-2S] ferredoxin + 8 H+ <=> Dihydrolipoylprotein + [Fe-S] cluster scaffold protein + 2 Hydrogen sulfide + 4 Fe2+ + 2 L-Methionine + 2 5'-Deoxyadenosine + 2 Oxidized [2Fe-2S] ferredoxin (R12424, EC 2.8.1.8). Catalysed by lipoyl synthase: lipA (MOJ78_17040).
3. Dihydrolipoylprotein => Enzyme N6-(dihydrolipoyl)lysine. Dihydrolipoylprotein + Lipoyl-carrier protein E2 <=> Glycine cleavage system H + Enzyme N6-(dihydrolipoyl)lysine (R12432, EC 2.3.1.204). Catalysed by lipoyl-[GcvH]:protein N-lipoyltransferase: MOJ78_19850.

## Reaction sequence 7 (genes listed for only part of it)
1. L-Glutamate => L-Glutamyl-tRNA(Glu). tRNA(Glu) + L-Glutamate + ATP <=> L-Glutamyl-tRNA(Glu) + Diphosphate + AMP (R05578, EC 6.1.1.24). Catalysed by nondiscriminating glutamyl-tRNA synthetase: gltX (MOJ78_00730).
2. L-Glutamyl-tRNA(Glu) => (S)-4-Amino-5-oxopentanoate. L-Glutamyl-tRNA(Glu) + NADPH + H+ <=> (S)-4-Amino-5-oxopentanoate + tRNA(Glu) + NADP+ (R04109, EC 1.2.1.70). Catalysed by glutamyl-tRNA reductase: hemA (MOJ78_14725).
3. (S)-4-Amino-5-oxopentanoate => 5-Aminolevulinate. Reaction R02272.
4. 5-Aminolevulinate => Porphobilinogen. 2 5-Aminolevulinate <=> Porphobilinogen + 2 H2O (R00036, EC 4.2.1.24). Catalysed by porphobilinogen synthase: hemB (MOJ78_14705).
5. Porphobilinogen => Hydroxymethylbilane. 4 Porphobilinogen + H2O <=> Hydroxymethylbilane + 4 Ammonia (R00084, EC 2.5.1.61). Catalysed by hydroxymethylbilane synthase: hemC (MOJ78_14715).
6. Hydroxymethylbilane => Uroporphyrinogen III. Reaction R03165.
7. Uroporphyrinogen III => Coproporphyrinogen III. Uroporphyrinogen III <=> Coproporphyrinogen III + 4 CO2 (R03197, EC 4.1.1.37). Catalysed by uroporphyrinogen decarboxylase: hemE (MOJ78_04120).
8. Coproporphyrinogen III => Protoporphyrinogen IX. Coproporphyrinogen III + Oxygen <=> Protoporphyrinogen IX + 2 CO2 + 2 H2O (R03220, EC 1.3.3.3). Catalysed by coproporphyrinogen III oxidase: hemF (MOJ78_20175). Alternatively: Coproporphyrinogen III + 2 S-Adenosyl-L-methionine <=> Protoporphyrinogen IX + 2 CO2 + 2 L-Methionine + 2 5'-Deoxyadenosine (R06895, EC 1.3.98.3). Catalysed by oxygen-independent coproporphyrinogen III oxidase: hemW (MOJ78_14035).
9. Protoporphyrinogen IX => Protoporphyrin. Protoporphyrinogen IX + 3 Oxygen <=> Protoporphyrin + 3 Hydrogen peroxide (R03222, EC 1.3.3.4). Catalysed by protoporphyrinogen/coproporphyrinogen III oxidase: hemY (MOJ78_04130).
10. Protoporphyrin => Heme. Protoporphyrin + Fe2+ <=> Heme + 2 H+ (R00310, EC 4.98.1.1). Catalysed by protoporphyrin/coproporphyrin ferrochelatase: hemH (MOJ78_04125).

## Reaction sequence 8 (genes listed for only part of it)
1. Malonyl-[acyl-carrier protein] => Malonyl-[acp] methyl ester. Reaction R09543.
2. Malonyl-[acp] methyl ester => 3-Ketoglutaryl-[acp] methyl ester. Malonyl-[acp] methyl ester + Malonyl-[acyl-carrier protein] <=> 3-Ketoglutaryl-[acp] methyl ester + CO2 + Acyl-carrier protein (R10115, EC 2.3.1.179). Catalysed by 3-oxoacyl-[acyl-carrier-protein] synthase II: fabF (MOJ78_08485).
3. 3-Ketoglutaryl-[acp] methyl ester => 3-Hydroxyglutaryl-[acp] methyl ester. 3-Ketoglutaryl-[acp] methyl ester + NADPH + H+ <=> 3-Hydroxyglutaryl-[acp] methyl ester + NADP+ (R10116, EC 1.1.1.100). Catalysed by 3-oxoacyl-[acyl-carrier protein] reductase: MOJ78_10165.
4. 3-Hydroxyglutaryl-[acp] methyl ester => Enoylglutaryl-[acp] methyl ester. 3-Hydroxyglutaryl-[acp] methyl ester <=> Enoylglutaryl-[acp] methyl ester + H2O (R10117, EC 4.2.1.59). Catalysed by 3-hydroxyacyl-[acyl-carrier-protein] dehydratase: fabZ (MOJ78_19330).
5. Enoylglutaryl-[acp] methyl ester => Glutaryl-[acp] methyl ester. Enoylglutaryl-[acp] methyl ester + NADPH + H+ <=> Glutaryl-[acp] methyl ester + NADP+ (R10118, EC 1.3.1.10). Catalysed by enoyl-[acyl-carrier protein] reductase I: fabI (MOJ78_08665), fabI (MOJ78_11880).
6. Glutaryl-[acp] methyl ester => 3-Ketopimeloyl-[acp] methyl ester. Glutaryl-[acp] methyl ester + Malonyl-[acyl-carrier protein] <=> 3-Ketopimeloyl-[acp] methyl ester + CO2 + Acyl-carrier protein (R10119, EC 2.3.1.179). Catalysed by 3-oxoacyl-[acyl-carrier-protein] synthase II: fabF.
7. 3-Ketopimeloyl-[acp] methyl ester => 3-Hydroxypimeloyl-[acp] methyl ester. 3-Ketopimeloyl-[acp] methyl ester + NADPH + H+ <=> 3-Hydroxypimeloyl-[acp] methyl ester + NADP+ (R10120, EC 1.1.1.100). Catalysed by 3-oxoacyl-[acyl-carrier protein] reductase: MOJ78_10165.
8. 3-Hydroxypimeloyl-[acp] methyl ester => Enoylpimeloyl-[acp] methyl ester. 3-Hydroxypimeloyl-[acp] methyl ester <=> Enoylpimeloyl-[acp] methyl ester + H2O (R10121, EC 4.2.1.59). Catalysed by 3-hydroxyacyl-[acyl-carrier-protein] dehydratase: fabZ.
9. Enoylpimeloyl-[acp] methyl ester => Pimeloyl-[acyl-carrier protein] methyl ester. Enoylpimeloyl-[acp] methyl ester + NADPH + H+ <=> Pimeloyl-[acyl-carrier protein] methyl ester + NADP+ (R10122, EC 1.3.1.10). Catalysed by enoyl-[acyl-carrier protein] reductase I: fabI.
10. Pimeloyl-[acyl-carrier protein] methyl ester => Pimeloyl-[acyl-carrier protein]. Reaction R09725.

## Reaction sequence 9 (genes listed for only part of it)
1. GTP => 2,5-Diamino-6-(5-phospho-D-ribosylamino)pyrimidin-4(3H)-one. Reaction R00425 (MOJ78_07295, MOJ78_12635), as in step 1 of reaction sequence 1.
2. 2,5-Diamino-6-(5-phospho-D-ribosylamino)pyrimidin-4(3H)-one => Dihydroneopterin phosphate. Reaction R11072.
3. Dihydroneopterin phosphate => 7,8-Dihydroneopterin. Reaction R04621.
4. 7,8-Dihydroneopterin => 6-(Hydroxymethyl)-7,8-dihydropterin. 7,8-Dihydroneopterin <=> Glycolaldehyde + 6-(Hydroxymethyl)-7,8-dihydropterin (R03504, EC 4.1.2.25). Catalysed by 7,8-dihydroneopterin aldolase/epimerase/oxygenase: folB (MOJ78_00560).
5. 6-(Hydroxymethyl)-7,8-dihydropterin => 6-Hydroxymethyl-7,8-dihydropterin diphosphate. ATP + 6-(Hydroxymethyl)-7,8-dihydropterin <=> AMP + 6-Hydroxymethyl-7,8-dihydropterin diphosphate (R03503, EC 2.7.6.3). Catalysed by 2-amino-4-hydroxy-6-hydroxymethyldihydropteridine diphosphokinase: folK (MOJ78_00565).
6. From the product of step 4: 6-(Hydroxymethyl)-7,8-dihydropterin => Dihydropteroate. 6-(Hydroxymethyl)-7,8-dihydropterin + 4-Aminobenzoate <=> Dihydropteroate + H2O (R03066, EC 2.5.1.15). Catalysed by dihydropteroate synthase: folP (MOJ78_00555).
7. From the product of step 5: 6-Hydroxymethyl-7,8-dihydropterin diphosphate => Dihydropteroate. 6-Hydroxymethyl-7,8-dihydropterin diphosphate + 4-Aminobenzoate <=> Diphosphate + Dihydropteroate (R03067, EC 2.5.1.15). Catalysed by dihydropteroate synthase: folP.
8. Dihydropteroate => Dihydrofolate. ATP + Dihydropteroate + L-Glutamate <=> ADP + Orthophosphate + Dihydrofolate (R02237, EC 6.3.2.12, 6.3.2.17). Catalysed by dihydrofolate synthase / folylpolyglutamate synthase: MOJ78_14670.
9. Dihydrofolate <=> Tetrahydrofolate. Tetrahydrofolate + NAD+ <=> Dihydrofolate + NADH + H+ (R00936, EC 1.5.1.3). Catalysed by dihydrofolate reductase: MOJ78_10870. Alternatively: Tetrahydrofolate + NADP+ <=> Dihydrofolate + NADPH + H+ (R00939, EC 1.5.1.3). Catalysed by dihydrofolate reductase: MOJ78_10870.

## Reaction sequence 10 (genes listed for only part of it)
1. Sulfur-carrier protein => Adenylyl-[sulfur-carrier protein]. Sulfur-carrier protein + ATP <=> Adenylyl-[sulfur-carrier protein] + Diphosphate (R07459, EC 2.7.7.73). Catalysed by sulfur carrier protein ThiS adenylyltransferase: MOJ78_02975.
2. Adenylyl-[sulfur-carrier protein] => Thiocarboxy-[sulfur-carrier protein]. [Enzyme]-S-sulfanylcysteine + Adenylyl-[sulfur-carrier protein] + Reduced acceptor <=> AMP + Thiocarboxy-[sulfur-carrier protein] + [Enzyme]-cysteine + Acceptor (R07461, EC 2.8.1.4). Catalysed by tRNA uracil 4-sulfurtransferase: thiI (MOJ78_15355).
3. New starting compound: Glycine => Iminoglycine. Glycine + Oxygen <=> Iminoglycine + Hydrogen peroxide (R07463, EC 1.4.3.19). Catalysed by glycine oxidase: thiO (MOJ78_02960).
4. 1-Deoxy-D-xylulose 5-phosphate + Iminoglycine + Thiocarboxy-[sulfur-carrier protein] => 2-[(2R,5Z)-2-Carboxy-4-methylthiazol-5(2H)-ylidene]ethyl phosphate. Reaction R10247.
5. 2-[(2R,5Z)-2-Carboxy-4-methylthiazol-5(2H)-ylidene]ethyl phosphate <=> 2-(2-Carboxy-4-methylthiazol-5-yl)ethyl phosphate (R09977, EC 5.3.99.10). Catalysed by thiazole tautomerase (transcriptional regulator TenI): tenI (MOJ78_02955).
6. New starting compound: Aminoimidazole ribotide => 4-Amino-2-methyl-5-(phosphooxymethyl)pyrimidine. Reaction R03472.
7. 4-Amino-2-methyl-5-(phosphooxymethyl)pyrimidine => 4-Amino-5-hydroxymethyl-2-methylpyrimidine diphosphate. ATP + 4-Amino-2-methyl-5-(phosphooxymethyl)pyrimidine <=> ADP + 4-Amino-5-hydroxymethyl-2-methylpyrimidine diphosphate (R04509, EC 2.7.4.7). Catalysed by hydroxymethylpyrimidine/phosphomethylpyrimidine kinase: thiD (MOJ78_02980).
8. 4-Amino-5-hydroxymethyl-2-methylpyrimidine diphosphate + 2-(2-Carboxy-4-methylthiazol-5-yl)ethyl phosphate => Thiamin monophosphate. 4-Amino-5-hydroxymethyl-2-methylpyrimidine diphosphate + 2-(2-Carboxy-4-methylthiazol-5-yl)ethyl phosphate <=> Thiamin monophosphate + Diphosphate + CO2 (R10712, EC 2.5.1.3). Catalysed by thiamine-phosphate pyrophosphorylase: thiE (MOJ78_02985).
9. Thiamin monophosphate => Thiamin diphosphate. ATP + Thiamin monophosphate <=> ADP + Thiamin diphosphate (R00617, EC 2.7.4.16). Catalysed by thiamine-monophosphate kinase: thiL (MOJ78_01835).

## Reaction sequence 11 (genes listed for only part of it)
1. Chorismate <=> Isochorismate (R01717, EC 5.4.4.2). Catalysed by menaquinone-specific isochorismate synthase: MOJ78_15885.
2. Isochorismate => 2-Succinyl-5-enolpyruvyl-6-hydroxy-3-cyclohexene-1-carboxylate. Isochorismate + 2-Oxoglutarate <=> 2-Succinyl-5-enolpyruvyl-6-hydroxy-3-cyclohexene-1-carboxylate + CO2 (R08165, EC 2.2.1.9). Catalysed by 2-succinyl-5-enolpyruvyl-6-hydroxy-3-cyclohexene-1-carboxylate synthase: menD (MOJ78_15880).
3. 2-Succinyl-5-enolpyruvyl-6-hydroxy-3-cyclohexene-1-carboxylate => (1R,6R)-6-Hydroxy-2-succinylcyclohexa-2,4-diene-1-carboxylate. 2-Succinyl-5-enolpyruvyl-6-hydroxy-3-cyclohexene-1-carboxylate <=> (1R,6R)-6-Hydroxy-2-succinylcyclohexa-2,4-diene-1-carboxylate + Pyruvate (R08166, EC 4.2.99.20). Catalysed by 2-succinyl-6-hydroxy-2,4-cyclohexadiene-1-carboxylate synthase: menH (MOJ78_15875).
4. (1R,6R)-6-Hydroxy-2-succinylcyclohexa-2,4-diene-1-carboxylate => 2-Succinylbenzoate. 2-Succinylbenzoate + H2O <=> (1R,6R)-6-Hydroxy-2-succinylcyclohexa-2,4-diene-1-carboxylate (R04031, EC 4.2.1.113). Catalysed by o-succinylbenzoate synthase: menC (MOJ78_15860).
5. 2-Succinylbenzoate => 2-Succinylbenzoyl-CoA. Reaction R04030.
6. 2-Succinylbenzoyl-CoA => 1,4-Dihydroxy-2-naphthoyl-CoA. 2-Succinylbenzoyl-CoA <=> 1,4-Dihydroxy-2-naphthoyl-CoA + H2O (R07263, EC 4.1.3.36). Catalysed by naphthoate synthase: menB (MOJ78_15870).
7. 1,4-Dihydroxy-2-naphthoyl-CoA => 1,4-Dihydroxy-2-naphthoate. Reaction R07262.
8. 1,4-Dihydroxy-2-naphthoate + all-trans-Polyprenyl diphosphate => Demethylmenaquinol. Reaction R10757.
9. Demethylmenaquinol => Menaquinol. Demethylmenaquinol + S-Adenosyl-L-methionine <=> Menaquinol + S-Adenosyl-L-homocysteine (R09736, EC 2.1.1.163). Catalysed by demethylmenaquinone methyltransferase / 2-methoxy-6-polyprenyl-1,4-benzoquinol methylase: menG (MOJ78_12350).

## Reaction sequence 12 (genes listed for only part of it)
1. L-Glutamyl-tRNA(Glu) => (S)-4-Amino-5-oxopentanoate. Reaction R04109 (hemA), as in step 2 of reaction sequence 7.
2. (S)-4-Amino-5-oxopentanoate => 5-Aminolevulinate. Reaction R02272.
3. 5-Aminolevulinate => Porphobilinogen. Reaction R00036 (hemB), as in step 4 of reaction sequence 7.
4. Porphobilinogen => Hydroxymethylbilane. Reaction R00084 (hemC), as in step 5 of reaction sequence 7.
5. Hydroxymethylbilane => Uroporphyrinogen III. Reaction R03165.
6. Uroporphyrinogen III => Coproporphyrinogen III. Reaction R03197 (hemE), as in step 7 of reaction sequence 7.
7. Coproporphyrinogen III => Coproporphyrin III. Coproporphyrinogen III + 3 Oxygen <=> Coproporphyrin III + 3 Hydrogen peroxide (R04178, EC 1.3.3.15). Catalysed by protoporphyrinogen/coproporphyrinogen III oxidase: hemY.
8. Coproporphyrin III => Fe-coproporphyrin III. Fe-coproporphyrin III + 2 H+ <=> Coproporphyrin III + Fe2+ (R11329, EC 4.99.1.9). Catalysed by protoporphyrin/coproporphyrin ferrochelatase: hemH.
9. Fe-coproporphyrin III => Heme. Reaction R11522.

## Reaction sequence 13 (genes listed for only part of it)
1. L-Tryptophan => L-Formylkynurenine. L-Tryptophan + Oxygen <=> L-Formylkynurenine (R00678, EC 1.13.11.11). Catalysed by tryptophan 2,3-dioxygenase: kynA (MOJ78_16335).
2. L-Formylkynurenine => L-Kynurenine. L-Formylkynurenine + H2O <=> Formate + L-Kynurenine (R01959, EC 3.5.1.9). Catalysed by arylformamidase: kynB (MOJ78_19325).
3. L-Kynurenine => 3-Hydroxy-L-kynurenine. Reaction R01960.
4. 3-Hydroxy-L-kynurenine => 3-Hydroxyanthranilate. 3-Hydroxy-L-kynurenine + H2O <=> 3-Hydroxyanthranilate + L-Alanine (R02668, EC 3.7.1.3). Catalysed by kynureninase: kynU (MOJ78_16340).
5. 3-Hydroxyanthranilate => 2-Amino-3-carboxymuconate semialdehyde. Reaction R02665.
6. 2-Amino-3-carboxymuconate semialdehyde => Quinolinate. Quinolinate + H2O <=> 2-Amino-3-carboxymuconate semialdehyde (R04293). Non-enzymatic.
7. Quinolinate => Nicotinate D-ribonucleotide. Nicotinate D-ribonucleotide + Diphosphate + CO2 <=> Quinolinate + 5-Phospho-alpha-D-ribose 1-diphosphate (R03348, EC 2.4.2.19). Catalysed by nicotinate-nucleotide pyrophosphorylase (carboxylating): nadC (MOJ78_05105).
8. Nicotinate D-ribonucleotide => Deamino-NAD+. Reaction R03005.
9. Deamino-NAD+ => NAD+. ATP + Deamino-NAD+ + Ammonia <=> AMP + Diphosphate + NAD+ (R00189, EC 6.3.1.5). Catalysed by NAD+ synthase: nadE (MOJ78_01435).

## Reaction sequence 14 (genes listed for only part of it)
1. L-Aspartate => Iminoaspartate. L-Aspartate + Oxygen <=> Iminoaspartate + Hydrogen peroxide (R00481, EC 1.4.3.16). Catalysed by L-aspartate oxidase: nadB (MOJ78_05100).
2. Iminoaspartate => Quinolinate. Quinolinate + 2 H2O + Orthophosphate <=> Iminoaspartate + Glycerone phosphate (R04292, EC 2.5.1.72). Catalysed by quinolinate synthase: nadA (MOJ78_05110).
3. Quinolinate => Nicotinate D-ribonucleotide. Reaction R03348 (nadC), as in step 7 of reaction sequence 13.
4. Nicotinate D-ribonucleotide => Deamino-NAD+. Reaction R03005.
5. Deamino-NAD+ => NAD+. Reaction R00189 (nadE), as in step 9 of reaction sequence 13.

## Reaction sequence 15 (genes listed for only part of it)
1. UMP <=> UDP. ATP + UMP <=> ADP + UDP (R00158, EC 2.7.4.22). Catalysed by uridylate kinase: pyrH (MOJ78_09980).
2. UDP <=> UTP. ATP + UDP <=> ADP + UTP (R00156, EC 2.7.4.6). Catalysed by nucleoside-diphosphate kinase: ndk.
3. UTP => CTP. Reaction R00571 or R00573.
4. CTP <=> CDP. ATP + CDP <=> ADP + CTP (R00570, EC 2.7.4.6). Catalysed by nucleoside-diphosphate kinase: ndk.

## Reaction sequence 16 (genes listed for only part of it)
1. Tetrahydrofolate => 5,10-Methylenetetrahydrofolate. Reaction R00945.
2. 5,10-Methylenetetrahydrofolate <=> 5,10-Methenyltetrahydrofolate. 5,10-Methylenetetrahydrofolate + NADP+ <=> 5,10-Methenyltetrahydrofolate + NADPH (R01220, EC 1.5.1.5). Catalysed by methylenetetrahydrofolate dehydrogenase (NADP+) / methenyltetrahydrofolate cyclohydrolase: folD (MOJ78_13205).
3. 5,10-Methenyltetrahydrofolate <=> 10-Formyltetrahydrofolate. 5,10-Methenyltetrahydrofolate + H2O <=> 10-Formyltetrahydrofolate + H+ (R01655, EC 3.5.4.9). Catalysed by methylenetetrahydrofolate dehydrogenase (NADP+) / methenyltetrahydrofolate cyclohydrolase: folD.
4. 10-Formyltetrahydrofolate => Tetrahydrofolate. Tetrahydrofolate + Formate + ATP <=> ADP + Orthophosphate + 10-Formyltetrahydrofolate (R00943, EC 6.3.4.3). Catalysed by formate--tetrahydrofolate ligase: MOJ78_10750.

## Further reactions
* 2-Methoxy-6-all-trans-polyprenyl-1,4-benzoquinol => 5-Methoxy-2-methyl-3-(all-trans-polyprenyl)benzene-1,4-diol. S-Adenosyl-L-methionine + 2-Methoxy-6-all-trans-polyprenyl-1,4-benzoquinol <=> S-Adenosyl-L-homocysteine + 5-Methoxy-2-methyl-3-(all-trans-polyprenyl)benzene-1,4-diol (R09737, EC 2.1.1.201). Catalysed by demethylmenaquinone methyltransferase / 2-methoxy-6-polyprenyl-1,4-benzoquinol methylase: menG.
* Adenosyl cobyrinate a,c diamide => Adenosyl cobyrinate hexaamide. Adenosyl cobyrinate a,c diamide + 4 L-Glutamine + 4 ATP + 4 H2O <=> Adenosyl cobyrinate hexaamide + 4 L-Glutamate + 4 Orthophosphate + 4 ADP (R05225, EC 6.3.5.10). Catalysed by adenosylcobyric acid synthase: MOJ78_11470.
* Adenosine-GDP-cobinamide + alpha-Ribazole => Cobamide coenzyme. Cobamide coenzyme + GMP <=> Adenosine-GDP-cobinamide + alpha-Ribazole (R05223, EC 2.7.8.26). Catalysed by adenosylcobinamide-GDP ribazoletransferase: cobS (MOJ78_11475).
* 2-Oxo-3-hydroxy-4-phosphobutanoate <=> O-Phospho-4-hydroxy-L-threonine. O-Phospho-4-hydroxy-L-threonine + 2-Oxoglutarate <=> 2-Oxo-3-hydroxy-4-phosphobutanoate + L-Glutamate (R05085, EC 2.6.1.52). Catalysed by phosphoserine aminotransferase: serC (MOJ78_04060).
* Thiamine => Thiamin diphosphate. ATP + Thiamine <=> AMP + Thiamin diphosphate (R00619, EC 2.7.6.2). Catalysed by thiamine pyrophosphokinase: MOJ78_09600.
* L-Glutamine => Carbamoyl phosphate. 2 ATP + L-Glutamine + HCO3- + H2O <=> 2 ADP + Orthophosphate + L-Glutamate + Carbamoyl phosphate (R00575, EC 6.3.5.5). Catalysed by carbamoyl-phosphate synthase large subunit: carB (MOJ78_09490).
* Orotate + 5-Phospho-alpha-D-ribose 1-diphosphate => Orotidine 5'-phosphate. Orotidine 5'-phosphate + Diphosphate <=> Orotate + 5-Phospho-alpha-D-ribose 1-diphosphate (R01870, EC 2.4.2.10). Catalysed by orotate phosphoribosyltransferase: pyrE (MOJ78_09510).
* Orotidine 5'-phosphate => UMP. Orotidine 5'-phosphate <=> UMP + CO2 (R00965, EC 4.1.1.23). Catalysed by orotidine-5'-phosphate decarboxylase: pyrF (MOJ78_09505).
* 3-Aminopropanal => beta-Alanine. 3-Aminopropanal + NAD+ + H2O <=> beta-Alanine + NADH + H+ (R00904, EC 1.2.1.3). Catalysed by aldehyde dehydrogenase (NAD+): MOJ78_03930, MOJ78_04330.
* [Lipoyl-carrier protein E2]-N6-octanoyl-L-lysine => Enzyme N6-(dihydrolipoyl)lysine. [Lipoyl-carrier protein E2]-N6-octanoyl-L-lysine + [Fe-S] cluster scaffold protein carrying a [4Fe-4S]2+ cluster + 2 S-Adenosyl-L-methionine + 2 Reduced [2Fe-2S] ferredoxin + 8 H+ <=> Enzyme N6-(dihydrolipoyl)lysine + [Fe-S] cluster scaffold protein + 2 Hydrogen sulfide + 4 Fe2+ + 2 L-Methionine + 2 5'-Deoxyadenosine + 2 Oxidized [2Fe-2S] ferredoxin (R12423, EC 2.8.1.8). Catalysed by lipoyl synthase: lipA.
* D-Ribose 5-phosphate + D-Glyceraldehyde 3-phosphate + L-Glutamine => Pyridoxal phosphate. D-Ribose 5-phosphate + D-Glyceraldehyde 3-phosphate + L-Glutamine <=> Pyridoxal phosphate + L-Glutamate + 3 H2O + Orthophosphate (R10089, EC 4.3.3.6). Catalysed by pyridoxal 5'-phosphate synthase pdxS subunit: pdxS (MOJ78_00075); pyridoxal 5'-phosphate synthase pdxT subunit: pdxT (MOJ78_00080).
* (R)-2-Hydroxybutane-1,2,4-tricarboxylate <=> Homoisocitrate (R09720, EC 4.2.1.114). Catalysed by methanogen homoaconitase large subunit: MOJ78_01920.
* (R)-(Homo)2-citrate <=> (-)-threo-Iso(homo)2-citrate (R10391, EC 4.2.1.114). Catalysed by methanogen homoaconitase large subunit: MOJ78_01920.
* (R)-(Homo)3-citrate <=> (-)-threo-Iso(homo)3-citrate (R10394, EC 4.2.1.114). Catalysed by methanogen homoaconitase large subunit: MOJ78_01920.
* 4-Amino-4-deoxychorismate => 4-Aminobenzoate. 4-Amino-4-deoxychorismate <=> 4-Aminobenzoate + Pyruvate (R05553, EC 4.1.3.38). Catalysed by 4-amino-4-deoxychorismate lyase: pabC (MOJ78_00550).
* Phylloquinone => Phylloquinol. Phylloquinone + NADH + H+ <=> Phylloquinol + NAD+ (R03816, EC 1.6.5.2). Catalysed by NAD(P)H dehydrogenase (quinone): wrbA (MOJ78_07510).
* Heme => Heme O. Heme + H2O + trans,trans-Farnesyl diphosphate <=> Heme O + Diphosphate (R07411, EC 2.5.1.141). Catalysed by heme o synthase: cyoE (MOJ78_09145).
* GTP => 7,8-Dihydroneopterin 3'-triphosphate. GTP + H2O <=> 7,8-Dihydroneopterin 3'-triphosphate + Formate (R00424, EC 3.5.4.16). Catalysed by GTP cyclohydrolase IA: folE (MOJ78_12365).
* 7,8-Dihydroneopterin 3'-triphosphate => 6-Pyruvoyltetrahydropterin. 7,8-Dihydroneopterin 3'-triphosphate <=> 6-Pyruvoyltetrahydropterin + Triphosphate (R04286, EC 4.2.3.12). Catalysed by 6-pyruvoyltetrahydropterin/6-carboxytetrahydropterin synthase: queD (MOJ78_15525).
* 4-Methyl-5-(2-phosphooxyethyl)thiazole + 4-Amino-5-hydroxymethyl-2-methylpyrimidine diphosphate => Thiamin monophosphate. 4-Amino-5-hydroxymethyl-2-methylpyrimidine diphosphate + 4-Methyl-5-(2-phosphooxyethyl)thiazole <=> Diphosphate + Thiamin monophosphate (R03223, EC 2.5.1.3). Catalysed by thiamine-phosphate pyrophosphorylase: thiE.
* Menaquinone => Menaquinol. Menaquinone + H+ + NADH <=> Menaquinol + NAD+ (R02964, EC 1.6.5.2). Catalysed by NAD(P)H dehydrogenase (quinone): wrbA.
* Dihydrofolate <=> Folate. Dihydrofolate + NAD+ <=> Folate + NADH + H+ (R02235, EC 1.5.1.3). Catalysed by dihydrofolate reductase: MOJ78_10870.
* Folate => Tetrahydrofolate. Tetrahydrofolate + 2 NAD+ <=> Folate + 2 NADH + 2 H+ (R00937, EC 1.5.1.3). Catalysed by dihydrofolate reductase: MOJ78_10870.
* Tetrahydrofolate <=> THF-L-glutamate. ATP + Tetrahydrofolate + L-Glutamate <=> ADP + Orthophosphate + THF-L-glutamate (R00942, EC 6.3.2.17). Catalysed by dihydrofolate synthase / folylpolyglutamate synthase: MOJ78_14670.
* Folate => Tetrahydrofolate. Tetrahydrofolate + 2 NADP+ <=> Folate + 2 NADPH + 2 H+ (R00940, EC 1.5.1.3). Catalysed by dihydrofolate reductase: MOJ78_10870.
* Dihydrofolate <=> Folate. Dihydrofolate + NADP+ <=> Folate + NADPH + H+ (R02236, EC 1.5.1.3). Catalysed by dihydrofolate reductase: MOJ78_10870.
* UDP-glucuronate <=> UDP-D-galacturonate (R01385, EC 5.1.3.6). Catalysed by UDP-glucuronate 4-epimerase: MOJ78_18715.
* Thiamine => 5-(2-Hydroxyethyl)-4-methylthiazole + 4-Amino-5-hydroxymethyl-2-methylpyrimidine. Thiamine + H2O <=> 4-Amino-5-hydroxymethyl-2-methylpyrimidine + 5-(2-Hydroxyethyl)-4-methylthiazole + H+ (R02133, EC 3.5.99.2). Catalysed by thiaminase (transcriptional activator TenA): tenA (MOJ78_02935).
* 4-Amino-5-hydroxymethyl-2-methylpyrimidine => 4-Amino-2-methyl-5-(phosphooxymethyl)pyrimidine. ATP + 4-Amino-5-hydroxymethyl-2-methylpyrimidine <=> ADP + 4-Amino-2-methyl-5-(phosphooxymethyl)pyrimidine (R03471, EC 2.7.1.49). Catalysed by hydroxymethylpyrimidine/phosphomethylpyrimidine kinase: thiD.
* Enzyme N6-(dihydrolipoyl)lysine <=> Enzyme N6-(lipoyl)lysine. Enzyme N6-(dihydrolipoyl)lysine + NAD+ <=> Enzyme N6-(lipoyl)lysine + NADH + H+ (R07618, EC 1.8.1.4). Catalysed by dihydrolipoyl dehydrogenase: lpdA (MOJ78_04420), lpdA (MOJ78_09010), lpdA (MOJ78_13120).
* Pyridoxal <=> Pyridoxal phosphate. ATP + Pyridoxal <=> ADP + Pyridoxal phosphate (R00174, EC 2.7.1.35). Catalysed by pyridoxine kinase: pdxK (MOJ78_20045).
* L-Methionine => S-Adenosyl-L-methionine. Orthophosphate + Diphosphate + S-Adenosyl-L-methionine <=> ATP + L-Methionine + H2O (R00177, EC 2.5.1.6). Catalysed by S-adenosylmethionine synthetase: metK (MOJ78_15735).
* Pyridoxine <=> Pyridoxine phosphate. ATP + Pyridoxine <=> ADP + Pyridoxine phosphate (R01909, EC 2.7.1.35). Catalysed by pyridoxine kinase: pdxK.
* Octanoic acid => [Lipoyl-carrier protein E2]-N6-octanoyl-L-lysine. ATP + Octanoic acid + Lipoyl-carrier protein E2 <=> [Lipoyl-carrier protein E2]-N6-octanoyl-L-lysine + AMP + Diphosphate (R12429, EC 6.3.1.20). Catalysed by lipoate---protein ligase: MOJ78_04280.
* 7,8-Dihydrobiopterin => Tetrahydrobiopterin. Tetrahydrobiopterin + NADP+ <=> 7,8-Dihydrobiopterin + NADPH + H+ (R11765, EC 1.5.1.3). Catalysed by dihydrofolate reductase: MOJ78_10870.
* THF-polyglutamate <=> THF-polyglutamate. ATP + THF-polyglutamate(n) + L-Glutamate <=> ADP + Orthophosphate + THF-polyglutamate(n+1) (R04241, EC 6.3.2.17). Catalysed by dihydrofolate synthase / folylpolyglutamate synthase: MOJ78_14670.

The pathway described above: Biosynthesis of cofactors - Alkalihalobacillus sp. AL-G
KEGG pathway alkg01240
Class: Pathway map

## Modules complete in this genome
* Riboflavin biosynthesis, plants and bacteria, GTP => riboflavin/FMN/FAD (M00125)
* Adenine ribonucleotide biosynthesis, IMP => ADP,ATP (M00049)
* Pantothenate biosynthesis, valine/L-aspartate => pantothenate (M00119)
* Coenzyme A biosynthesis, pantothenate => CoA (M00120)
* Lipoic acid biosynthesis, animals and bacteria, octanoyl-ACP => dihydrolipoyl-H => dihydrolipoyl-E2 (M00883)
* Molybdenum cofactor biosynthesis, GTP => molybdenum cofactor (M00880)
* Pyridoxal phosphate biosynthesis, R5P + glyceraldehyde-3P + glutamine => pyridoxal-P (M00916)
